Path2Models BMID000000142687: Fatty acid degradation
Organism: Streptococcus equi subsp. zooepidemicus (strain ATCC 35246 / C74-63)
4 reactions and 5 genes.
The model assigns no subsystems; reactions are grouped by the KEGG pathway of their KEGG reaction, so a group may be only a fragment of its pathway. Arrows are two-way because the pipeline did not curate directions.

reaction | equation | compartment | EC | gene rule | PMID
butanoyl-CoA:acetyl-CoA C-butanoyltransferase | CoA + 3-oxohexanoyl-CoA <=> acetyl-CoA(4-) + butanoyl-CoA | intracellular | 2.3.1.155, 2.3.1.16, 2.3.1.9 | SeseC_01800 or SeseC_01935 | -
Acetyl-CoA:acetyl-CoA C-acetyltransferase | CoA + acetoacetyl-CoA(4-) <=> 2 acetyl-CoA(4-) | intracellular | 2.3.1.16, 2.3.1.9 | SeseC_01800 or SeseC_01935 | -
primary_alcohol:NAD+ oxidoreductase | H(+) + NADH(2-) + aldehyde <=> NAD(+) + a primary alcohol | intracellular | 1.1.1.1, 1.1.1.71 | SeseC_00051 or SeseC_00054 | -
Palmitate:CoA ligase (AMP-forming) | diphosphate(3-) + AMP + palmitoyl-CoA <=> palmitate + CoA + ATP | intracellular | 6.2.1.12, 6.2.1.3 | SeseC_01799 | -